A KEGG organism pathway
Organism: Edaphobacter sp. 12200R-103 (Prokaryotes > Bacteria > Acidobacteriota > Edaphobacter) (part 1 of 6)
The steps and any description are KEGG's general ones. This genome's genes are matched to them by orthology.

Reaction sequence 1:
1) Acetyl-[acyl-carrier protein] + Malonyl-[acyl-carrier protein] <=> Acetoacetyl-[acp]. Acetyl-[acyl-carrier protein] + Malonyl-[acyl-carrier protein] <=> Acetoacetyl-[acp] + CO2 + Acyl-carrier protein (R04355, EC 2.3.1.179). Catalysed by 3-oxoacyl-[acyl-carrier-protein] synthase II: fabF (GWR55_14685).
2) Acetoacetyl-[acp] <=> (3R)-3-Hydroxybutanoyl-[acyl-carrier protein]. (3R)-3-Hydroxybutanoyl-[acyl-carrier protein] + NADP+ <=> Acetoacetyl-[acp] + NADPH + H+ (R04533, EC 1.1.1.100). Catalysed by 3-oxoacyl-[acyl-carrier protein] reductase: GWR55_09160, fabG (GWR55_10290), GWR55_11385, GWR55_11720, GWR55_12710.
3) (3R)-3-Hydroxybutanoyl-[acyl-carrier protein] <=> But-2-enoyl-[acyl-carrier protein]. (3R)-3-Hydroxybutanoyl-[acyl-carrier protein] <=> But-2-enoyl-[acyl-carrier protein] + H2O (R04428, EC 4.2.1.59). Catalysed by 3-hydroxyacyl-[acyl-carrier-protein] dehydratase: fabZ (GWR55_11730).
4) But-2-enoyl-[acyl-carrier protein] <=> Butyryl-[acp]. Butyryl-[acp] + NAD+ <=> But-2-enoyl-[acyl-carrier protein] + NADH + H+ (R04429, EC 1.3.1.9). Catalysed by enoyl-[acyl-carrier protein] reductase I: GWR55_00400. Alternatively: Butyryl-[acp] + NADP+ <=> But-2-enoyl-[acyl-carrier protein] + NADPH + H+ (R04430, EC 1.3.1.10). Catalysed by enoyl-[acyl-carrier protein] reductase I: GWR55_00400.
5) Butyryl-[acp] + Malonyl-[acyl-carrier protein] <=> 3-Oxohexanoyl-[acp]. Butyryl-[acp] + Malonyl-[acyl-carrier protein] <=> 3-Oxohexanoyl-[acp] + CO2 + Acyl-carrier protein (R04952, EC 2.3.1.179). Catalysed by 3-oxoacyl-[acyl-carrier-protein] synthase II: fabF.
6) 3-Oxohexanoyl-[acp] <=> (3R)-3-Hydroxyhexanoyl-[acyl-carrier protein]. (3R)-3-Hydroxyhexanoyl-[acyl-carrier protein] + NADP+ <=> 3-Oxohexanoyl-[acp] + NADPH + H+ (R04953, EC 1.1.1.100). Catalysed by 3-oxoacyl-[acyl-carrier protein] reductase: GWR55_09160, fabG, GWR55_11385, GWR55_11720, GWR55_12710.
7) (3R)-3-Hydroxyhexanoyl-[acyl-carrier protein] <=> trans-Hex-2-enoyl-[acp]. (3R)-3-Hydroxyhexanoyl-[acyl-carrier protein] <=> trans-Hex-2-enoyl-[acp] + H2O (R04954, EC 4.2.1.59). Catalysed by 3-hydroxyacyl-[acyl-carrier-protein] dehydratase: fabZ.
8) trans-Hex-2-enoyl-[acp] <=> Hexanoyl-[acp]. Hexanoyl-[acp] + NAD+ <=> trans-Hex-2-enoyl-[acp] + NADH + H+ (R04955, EC 1.3.1.9). Catalysed by enoyl-[acyl-carrier protein] reductase I: GWR55_00400. Alternatively: Hexanoyl-[acp] + NADP+ <=> trans-Hex-2-enoyl-[acp] + NADPH + H+ (R04956, EC 1.3.1.10). Catalysed by enoyl-[acyl-carrier protein] reductase I: GWR55_00400.
9) Hexanoyl-[acp] + Malonyl-[acyl-carrier protein] <=> 3-Oxooctanoyl-[acp]. Hexanoyl-[acp] + Malonyl-[acyl-carrier protein] <=> 3-Oxooctanoyl-[acp] + CO2 + Acyl-carrier protein (R04957, EC 2.3.1.179). Catalysed by 3-oxoacyl-[acyl-carrier-protein] synthase II: fabF.
10) 3-Oxooctanoyl-[acp] <=> (3R)-3-Hydroxyoctanoyl-[acyl-carrier protein]. (3R)-3-Hydroxyoctanoyl-[acyl-carrier protein] + NADP+ <=> 3-Oxooctanoyl-[acp] + NADPH + H+ (R04536, EC 1.1.1.100). Catalysed by 3-oxoacyl-[acyl-carrier protein] reductase: GWR55_09160, fabG, GWR55_11385, GWR55_11720, GWR55_12710.
11) (3R)-3-Hydroxyoctanoyl-[acyl-carrier protein] <=> trans-Oct-2-enoyl-[acp]. (3R)-3-Hydroxyoctanoyl-[acyl-carrier protein] <=> trans-Oct-2-enoyl-[acp] + H2O (R04537, EC 4.2.1.59). Catalysed by 3-hydroxyacyl-[acyl-carrier-protein] dehydratase: fabZ.
12) trans-Oct-2-enoyl-[acp] <=> Octanoyl-[acp]. Octanoyl-[acp] + NAD+ <=> trans-Oct-2-enoyl-[acp] + NADH + H+ (R04958, EC 1.3.1.9). Catalysed by enoyl-[acyl-carrier protein] reductase I: GWR55_00400. Alternatively: Octanoyl-[acp] + NADP+ <=> trans-Oct-2-enoyl-[acp] + NADPH + H+ (R04959, EC 1.3.1.10). Catalysed by enoyl-[acyl-carrier protein] reductase I: GWR55_00400.
13) Octanoyl-[acp] + Malonyl-[acyl-carrier protein] <=> 3-Oxodecanoyl-[acp]. Octanoyl-[acp] + Malonyl-[acyl-carrier protein] <=> 3-Oxodecanoyl-[acp] + CO2 + Acyl-carrier protein (R04960, EC 2.3.1.179). Catalysed by 3-oxoacyl-[acyl-carrier-protein] synthase II: fabF.
14) 3-Oxodecanoyl-[acp] <=> (3R)-3-Hydroxydecanoyl-[acyl-carrier protein]. (3R)-3-Hydroxydecanoyl-[acyl-carrier protein] + NADP+ <=> 3-Oxodecanoyl-[acp] + NADPH (R04534, EC 1.1.1.100). Catalysed by 3-oxoacyl-[acyl-carrier protein] reductase: GWR55_09160, fabG, GWR55_11385, GWR55_11720, GWR55_12710.
15) (3R)-3-Hydroxydecanoyl-[acyl-carrier protein] <=> trans-Dec-2-enoyl-[acp]. (3R)-3-Hydroxydecanoyl-[acyl-carrier protein] <=> trans-Dec-2-enoyl-[acp] + H2O (R04535, EC 4.2.1.59). Catalysed by 3-hydroxyacyl-[acyl-carrier-protein] dehydratase: fabZ.
16) trans-Dec-2-enoyl-[acp] <=> Decanoyl-[acp]. Decanoyl-[acp] + NAD+ <=> trans-Dec-2-enoyl-[acp] + NADH + H+ (R04961, EC 1.3.1.9). Catalysed by enoyl-[acyl-carrier protein] reductase I: GWR55_00400. Alternatively: Decanoyl-[acp] + NADP+ <=> trans-Dec-2-enoyl-[acp] + NADPH + H+ (R04962, EC 1.3.1.10). Catalysed by enoyl-[acyl-carrier protein] reductase I: GWR55_00400.
17) Decanoyl-[acp] + Malonyl-[acyl-carrier protein] <=> 3-Oxododecanoyl-[acp]. Decanoyl-[acp] + Malonyl-[acyl-carrier protein] <=> 3-Oxododecanoyl-[acp] + CO2 + Acyl-carrier protein (R04963, EC 2.3.1.179). Catalysed by 3-oxoacyl-[acyl-carrier-protein] synthase II: fabF.
18) 3-Oxododecanoyl-[acp] <=> (3R)-3-Hydroxydodecanoyl-[acyl-carrier protein]. (3R)-3-Hydroxydodecanoyl-[acyl-carrier protein] + NADP+ <=> 3-Oxododecanoyl-[acp] + NADPH + H+ (R04964, EC 1.1.1.100). Catalysed by 3-oxoacyl-[acyl-carrier protein] reductase: GWR55_09160, fabG, GWR55_11385, GWR55_11720, GWR55_12710.
19) (3R)-3-Hydroxydodecanoyl-[acyl-carrier protein] <=> trans-Dodec-2-enoyl-[acp]. (3R)-3-Hydroxydodecanoyl-[acyl-carrier protein] <=> trans-Dodec-2-enoyl-[acp] + H2O (R04965, EC 4.2.1.59). Catalysed by 3-hydroxyacyl-[acyl-carrier-protein] dehydratase: fabZ.
20) trans-Dodec-2-enoyl-[acp] <=> Dodecanoyl-[acyl-carrier protein]. Dodecanoyl-[acyl-carrier protein] + NAD+ <=> trans-Dodec-2-enoyl-[acp] + NADH + H+ (R04724, EC 1.3.1.9). Catalysed by enoyl-[acyl-carrier protein] reductase I: GWR55_00400. Alternatively: Dodecanoyl-[acyl-carrier protein] + NADP+ <=> trans-Dodec-2-enoyl-[acp] + NADPH + H+ (R04725, EC 1.3.1.10). Catalysed by enoyl-[acyl-carrier protein] reductase I: GWR55_00400.
21) Dodecanoyl-[acyl-carrier protein] + Malonyl-[acyl-carrier protein] <=> 3-Oxotetradecanoyl-[acp]. Dodecanoyl-[acyl-carrier protein] + Malonyl-[acyl-carrier protein] <=> 3-Oxotetradecanoyl-[acp] + CO2 + Acyl-carrier protein (R04726, EC 2.3.1.179). Catalysed by 3-oxoacyl-[acyl-carrier-protein] synthase II: fabF.
22) 3-Oxotetradecanoyl-[acp] <=> (3R)-3-Hydroxytetradecanoyl-[acyl-carrier protein]. (3R)-3-Hydroxytetradecanoyl-[acyl-carrier protein] + NADP+ <=> 3-Oxotetradecanoyl-[acp] + NADPH + H+ (R04566, EC 1.1.1.100). Catalysed by 3-oxoacyl-[acyl-carrier protein] reductase: GWR55_09160, fabG, GWR55_11385, GWR55_11720, GWR55_12710.
23) (3R)-3-Hydroxytetradecanoyl-[acyl-carrier protein] <=> trans-Tetradec-2-enoyl-[acp]. (3R)-3-Hydroxytetradecanoyl-[acyl-carrier protein] <=> trans-Tetradec-2-enoyl-[acp] + H2O (R04568, EC 4.2.1.59). Catalysed by 3-hydroxyacyl-[acyl-carrier-protein] dehydratase: fabZ.
24) trans-Tetradec-2-enoyl-[acp] <=> Tetradecanoyl-[acp]. Tetradecanoyl-[acp] + NAD+ <=> trans-Tetradec-2-enoyl-[acp] + NADH + H+ (R04966, EC 1.3.1.9). Catalysed by enoyl-[acyl-carrier protein] reductase I: GWR55_00400. Alternatively: Tetradecanoyl-[acp] + NADP+ <=> trans-Tetradec-2-enoyl-[acp] + NADPH + H+ (R04967, EC 1.3.1.10). Catalysed by enoyl-[acyl-carrier protein] reductase I: GWR55_00400.
25) Tetradecanoyl-[acp] + Malonyl-[acyl-carrier protein] <=> 3-Oxohexadecanoyl-[acp]. Tetradecanoyl-[acp] + Malonyl-[acyl-carrier protein] <=> 3-Oxohexadecanoyl-[acp] + CO2 + Acyl-carrier protein (R04968, EC 2.3.1.179). Catalysed by 3-oxoacyl-[acyl-carrier-protein] synthase II: fabF.
26) 3-Oxohexadecanoyl-[acp] <=> (3R)-3-Hydroxypalmitoyl-[acyl-carrier protein]. (3R)-3-Hydroxypalmitoyl-[acyl-carrier protein] + NADP+ <=> 3-Oxohexadecanoyl-[acp] + NADPH + H+ (R04543, EC 1.1.1.100). Catalysed by 3-oxoacyl-[acyl-carrier protein] reductase: GWR55_09160, fabG, GWR55_11385, GWR55_11720, GWR55_12710.
27) (3R)-3-Hydroxypalmitoyl-[acyl-carrier protein] <=> trans-Hexadec-2-enoyl-[acp]. (3R)-3-Hydroxypalmitoyl-[acyl-carrier protein] <=> trans-Hexadec-2-enoyl-[acp] + H2O (R04544, EC 4.2.1.59). Catalysed by 3-hydroxyacyl-[acyl-carrier-protein] dehydratase: fabZ.
28) trans-Hexadec-2-enoyl-[acp] <=> Hexadecanoyl-[acp]. Hexadecanoyl-[acp] + NAD+ <=> trans-Hexadec-2-enoyl-[acp] + NADH + H+ (R04969, EC 1.3.1.9). Catalysed by enoyl-[acyl-carrier protein] reductase I: GWR55_00400. Alternatively: Hexadecanoyl-[acp] + NADP+ <=> trans-Hexadec-2-enoyl-[acp] + NADPH + H+ (R04970, EC 1.3.1.10). Catalysed by enoyl-[acyl-carrier protein] reductase I: GWR55_00400.

Reaction sequence 2:
1) beta-D-Glucose 6-phosphate <=> D-Glucono-1,5-lactone 6-phosphate. beta-D-Glucose 6-phosphate + NADP+ <=> D-Glucono-1,5-lactone 6-phosphate + NADPH + H+ (R02736, EC 1.1.1.363, 1.1.1.49). Catalysed by glucose-6-phosphate 1-dehydrogenase: zwf (GWR55_03510), zwf (GWR55_17930). Alternatively: beta-D-Glucose 6-phosphate + NAD+ <=> D-Glucono-1,5-lactone 6-phosphate + NADH + H+ (R10907, EC 1.1.1.363). Catalysed by glucose-6-phosphate 1-dehydrogenase: zwf.
2) D-Glucono-1,5-lactone 6-phosphate <=> 6-Phospho-D-gluconate. D-Glucono-1,5-lactone 6-phosphate + H2O <=> 6-Phospho-D-gluconate (R02035, EC 3.1.1.31). Catalysed by 6-phosphogluconolactonase: pgl (GWR55_17935); 6-phosphogluconolactonase: GWR55_00435, GWR55_03220, GWR55_03285, GWR55_03290, GWR55_09445, GWR55_09450, GWR55_10855, GWR55_16620, GWR55_17555.
3) 6-Phospho-D-gluconate <=> D-Ribulose 5-phosphate. 6-Phospho-D-gluconate + NADP+ <=> D-Ribulose 5-phosphate + CO2 + NADPH + H+ (R01528, EC 1.1.1.44). Catalysed by 6-phosphogluconate dehydrogenase: gnd (GWR55_03505), gnd (GWR55_17925), gnd (GWR55_18770). Alternatively: 6-Phospho-D-gluconate + NAD+ <=> D-Ribulose 5-phosphate + CO2 + NADH + H+ (R10221, EC 1.1.1.343). Catalysed by 6-phosphogluconate dehydrogenase: gnd.
4) D-Ribulose 5-phosphate <=> D-Xylulose 5-phosphate (R01529, EC 5.1.3.1). Catalysed by ribulose-phosphate 3-epimerase: GWR55_10040.
5) From the product of step 3: D-Ribulose 5-phosphate <=> D-Ribose 5-phosphate. D-Ribose 5-phosphate <=> D-Ribulose 5-phosphate (R01056, EC 5.3.1.6). Catalysed by ribose 5-phosphate isomerase A: rpiA (GWR55_15610).
6) D-Ribose 5-phosphate + D-Xylulose 5-phosphate <=> Sedoheptulose 7-phosphate + D-Glyceraldehyde 3-phosphate. Sedoheptulose 7-phosphate + D-Glyceraldehyde 3-phosphate <=> D-Ribose 5-phosphate + D-Xylulose 5-phosphate (R01641, EC 2.2.1.1). Catalysed by transketolase: GWR55_11335, GWR55_15530, GWR55_15535, tkt (GWR55_17915).
7) Sedoheptulose 7-phosphate + D-Glyceraldehyde 3-phosphate <=> D-Erythrose 4-phosphate + D-Fructose 6-phosphate (R08575, EC 2.2.1.2). Catalysed by transaldolase: GWR55_12750.
8) D-Erythrose 4-phosphate + D-Xylulose 5-phosphate <=> D-Fructose 6-phosphate + D-Glyceraldehyde 3-phosphate. D-Fructose 6-phosphate + D-Glyceraldehyde 3-phosphate <=> D-Erythrose 4-phosphate + D-Xylulose 5-phosphate (R01067, EC 2.2.1.1). Catalysed by transketolase: GWR55_11335, GWR55_15530, GWR55_15535, tkt.
9) D-Fructose 6-phosphate <=> alpha-D-Glucose 6-phosphate. alpha-D-Glucose 6-phosphate <=> D-Fructose 6-phosphate (R13199, EC 5.3.1.9). Catalysed by glucose-6-phosphate isomerase: pgi (GWR55_05595).
10) alpha-D-Glucose 6-phosphate <=> beta-D-Glucose 6-phosphate (R02739, EC 5.1.3.15, 5.3.1.9). Catalysed by glucose-6-phosphate 1-epimerase: GWR55_14290; glucose-6-phosphate isomerase: pgi.

Reaction sequence 3:
1) Pyruvate <=> (S)-2-Acetolactate. (S)-2-Acetolactate + CO2 <=> 2 Pyruvate (R00226, EC 2.2.1.6). Catalysed by acetolactate synthase I/II/III large subunit: ilvB (GWR55_08950); acetolactate synthase I/III small subunit: ilvN (GWR55_08960).
2) (S)-2-Acetolactate <=> 3-Hydroxy-3-methyl-2-oxobutanoic acid (R05071, EC 1.1.1.86). Catalysed by ketol-acid reductoisomerase: ilvC (GWR55_08965).
3) 3-Hydroxy-3-methyl-2-oxobutanoic acid => (R)-2,3-Dihydroxy-3-methylbutanoate. (R)-2,3-Dihydroxy-3-methylbutanoate + NADP+ <=> 3-Hydroxy-3-methyl-2-oxobutanoic acid + NADPH + H+ (R04440, EC 1.1.1.86). Catalysed by ketol-acid reductoisomerase: ilvC.
Alternative to steps 2-3: (S)-2-Acetolactate => (R)-2,3-Dihydroxy-3-methylbutanoate. (R)-2,3-Dihydroxy-3-methylbutanoate + NADP+ <=> (S)-2-Acetolactate + NADPH + H+ (R04439, EC 1.1.1.86). Catalysed by ketol-acid reductoisomerase: ilvC.
4) (R)-2,3-Dihydroxy-3-methylbutanoate <=> 3-Methyl-2-oxobutanoic acid. (R)-2,3-Dihydroxy-3-methylbutanoate <=> 3-Methyl-2-oxobutanoic acid + H2O (R04441, EC 4.2.1.9). Catalysed by dihydroxy-acid dehydratase: ilvD (GWR55_08940).
5) 3-Methyl-2-oxobutanoic acid <=> L-Valine. L-Valine + 2-Oxoglutarate <=> 3-Methyl-2-oxobutanoic acid + L-Glutamate (R01214, EC 2.6.1.42). Catalysed by branched-chain amino acid aminotransferase: GWR55_11160.
6) New starting compound: 2-Oxobutanoate <=> (S)-2-Aceto-2-hydroxybutanoate. Pyruvate + 2-Oxobutanoate <=> (S)-2-Aceto-2-hydroxybutanoate + CO2 (R08648, EC 2.2.1.6). Catalysed by acetolactate synthase I/II/III large subunit: ilvB; acetolactate synthase I/III small subunit: ilvN.
7) (S)-2-Aceto-2-hydroxybutanoate <=> (R)-3-Hydroxy-3-methyl-2-oxopentanoate (R05069, EC 1.1.1.86). Catalysed by ketol-acid reductoisomerase: ilvC.
8) (R)-3-Hydroxy-3-methyl-2-oxopentanoate => (R)-2,3-Dihydroxy-3-methylpentanoate. (R)-2,3-Dihydroxy-3-methylpentanoate + NADP+ <=> (R)-3-Hydroxy-3-methyl-2-oxopentanoate + NADPH + H+ (R05068, EC 1.1.1.86). Catalysed by ketol-acid reductoisomerase: ilvC.
9) (R)-2,3-Dihydroxy-3-methylpentanoate <=> (S)-3-Methyl-2-oxopentanoic acid. (R)-2,3-Dihydroxy-3-methylpentanoate <=> (S)-3-Methyl-2-oxopentanoic acid + H2O (R05070, EC 4.2.1.9). Catalysed by dihydroxy-acid dehydratase: ilvD.
10) (S)-3-Methyl-2-oxopentanoic acid <=> L-Isoleucine. L-Isoleucine + 2-Oxoglutarate <=> (S)-3-Methyl-2-oxopentanoic acid + L-Glutamate (R02199, EC 2.6.1.42). Catalysed by branched-chain amino acid aminotransferase: GWR55_11160.

Reaction sequence 4:
1) 5-Phospho-alpha-D-ribose 1-diphosphate + L-Glutamine <=> 5-Phosphoribosylamine. 5-Phosphoribosylamine + Diphosphate + L-Glutamate <=> L-Glutamine + 5-Phospho-alpha-D-ribose 1-diphosphate + H2O (R01072, EC 2.4.2.14). Catalysed by amidophosphoribosyltransferase: GWR55_14805.
2) 5-Phosphoribosylamine <=> 5'-Phosphoribosylglycinamide. ATP + 5-Phosphoribosylamine + Glycine <=> ADP + Orthophosphate + 5'-Phosphoribosylglycinamide (R04144, EC 6.3.4.13). Catalysed by phosphoribosylamine---glycine ligase: purD (GWR55_13370).
3) 5'-Phosphoribosylglycinamide <=> 5'-Phosphoribosyl-N-formylglycinamide. 10-Formyltetrahydrofolate + 5'-Phosphoribosylglycinamide <=> Tetrahydrofolate + 5'-Phosphoribosyl-N-formylglycinamide (R04325, EC 2.1.2.2). Catalysed by phosphoribosylglycinamide formyltransferase 1: GWR55_15005.
4) 5'-Phosphoribosyl-N-formylglycinamide <=> 2-(Formamido)-N1-(5'-phosphoribosyl)acetamidine. ATP + 5'-Phosphoribosyl-N-formylglycinamide + L-Glutamine + H2O <=> ADP + Orthophosphate + 2-(Formamido)-N1-(5'-phosphoribosyl)acetamidine + L-Glutamate (R04463, EC 6.3.5.3). Catalysed by phosphoribosylformylglycinamidine synthase subunit PurS: purS (GWR55_15840); phosphoribosylformylglycinamidine synthase subunit PurQ / glutaminase: purQ (GWR55_05385); phosphoribosylformylglycinamidine synthase subunit PurL: purL (GWR55_14800).
5) 2-(Formamido)-N1-(5'-phosphoribosyl)acetamidine <=> Aminoimidazole ribotide. ATP + 2-(Formamido)-N1-(5'-phosphoribosyl)acetamidine <=> ADP + Orthophosphate + Aminoimidazole ribotide (R04208, EC 6.3.3.1). Catalysed by phosphoribosylformylglycinamidine cyclo-ligase: GWR55_14985.
6) Aminoimidazole ribotide <=> 5-Carboxyamino-1-(5-phospho-D-ribosyl)imidazole. ATP + Aminoimidazole ribotide + HCO3- <=> ADP + Orthophosphate + 5-Carboxyamino-1-(5-phospho-D-ribosyl)imidazole (R07404, EC 6.3.4.18). Catalysed by 5-(carboxyamino)imidazole ribonucleotide synthase: purK (GWR55_13710).
7) 5-Carboxyamino-1-(5-phospho-D-ribosyl)imidazole <=> 1-(5-Phospho-D-ribosyl)-5-amino-4-imidazolecarboxylate (R07405, EC 5.4.99.18). Catalysed by 5-(carboxyamino)imidazole ribonucleotide mutase: purE (GWR55_13715).
8) 1-(5-Phospho-D-ribosyl)-5-amino-4-imidazolecarboxylate <=> 1-(5'-Phosphoribosyl)-5-amino-4-(N-succinocarboxamide)-imidazole. ATP + 1-(5-Phospho-D-ribosyl)-5-amino-4-imidazolecarboxylate + L-Aspartate <=> ADP + Orthophosphate + 1-(5'-Phosphoribosyl)-5-amino-4-(N-succinocarboxamide)-imidazole (R04591, EC 6.3.2.6). Catalysed by phosphoribosylaminoimidazole-succinocarboxamide synthase: GWR55_07500.
9) 1-(5'-Phosphoribosyl)-5-amino-4-(N-succinocarboxamide)-imidazole <=> 1-(5'-Phosphoribosyl)-5-amino-4-imidazolecarboxamide. 1-(5'-Phosphoribosyl)-5-amino-4-(N-succinocarboxamide)-imidazole <=> Fumarate + 1-(5'-Phosphoribosyl)-5-amino-4-imidazolecarboxamide (R04559, EC 4.3.2.2). Catalysed by adenylosuccinate lyase: GWR55_07830.
10) 1-(5'-Phosphoribosyl)-5-amino-4-imidazolecarboxamide <=> 1-(5'-Phosphoribosyl)-5-formamido-4-imidazolecarboxamide. 10-Formyltetrahydrofolate + 1-(5'-Phosphoribosyl)-5-amino-4-imidazolecarboxamide <=> Tetrahydrofolate + 1-(5'-Phosphoribosyl)-5-formamido-4-imidazolecarboxamide (R04560, EC 2.1.2.3). Catalysed by phosphoribosylaminoimidazolecarboxamide formyltransferase / IMP cyclohydrolase: purH (GWR55_04550).
11) 1-(5'-Phosphoribosyl)-5-formamido-4-imidazolecarboxamide <=> IMP. IMP + H2O <=> 1-(5'-Phosphoribosyl)-5-formamido-4-imidazolecarboxamide (R01127, EC 3.5.4.10). Catalysed by phosphoribosylaminoimidazolecarboxamide formyltransferase / IMP cyclohydrolase: purH.

Reaction sequence 5:
1) alpha-D-Glucose <=> alpha-D-Glucose 6-phosphate. ATP + alpha-D-Glucose <=> ADP + alpha-D-Glucose 6-phosphate (R01786, EC 2.7.1.2). Catalysed by glucokinase: GWR55_17400, glk (GWR55_17940). Alternatively: Polyphosphate + alpha-D-Glucose <=> Polyphosphate + alpha-D-Glucose 6-phosphate (R02189, EC 2.7.1.63). Catalysed by polyphosphate glucokinase: GWR55_08665.
2) alpha-D-Glucose 6-phosphate <=> D-Fructose 6-phosphate. Reaction R13199 (pgi), as in step 9 of reaction sequence 2.
3) D-Fructose 6-phosphate <=> D-Fructose 1,6-bisphosphate. ATP + D-Fructose 6-phosphate <=> ADP + D-Fructose 1,6-bisphosphate (R00756, EC 2.7.1.11). Catalysed by ATP-dependent phosphofructokinase / diphosphate-dependent phosphofructokinase: GWR55_04745.
4) D-Fructose 1,6-bisphosphate <=> Glycerone phosphate + D-Glyceraldehyde 3-phosphate (R01068, EC 4.1.2.13). Catalysed by fructose-bisphosphate aldolase, class II: GWR55_07910.
5) Glycerone phosphate <=> D-Glyceraldehyde 3-phosphate. D-Glyceraldehyde 3-phosphate <=> Glycerone phosphate (R01015, EC 5.3.1.1). Catalysed by triosephosphate isomerase (TIM): GWR55_01440.
6) D-Glyceraldehyde 3-phosphate <=> 3-Phospho-D-glyceroyl phosphate. D-Glyceraldehyde 3-phosphate + Orthophosphate + NAD+ <=> 3-Phospho-D-glyceroyl phosphate + NADH + H+ (R01061, EC 1.2.1.12). Catalysed by glyceraldehyde 3-phosphate dehydrogenase (phosphorylating): gap (GWR55_01460).
7) 3-Phospho-D-glyceroyl phosphate <=> 3-Phospho-D-glycerate. ATP + 3-Phospho-D-glycerate <=> ADP + 3-Phospho-D-glyceroyl phosphate (R01512, EC 2.7.2.3). Catalysed by phosphoglycerate kinase: GWR55_01445.
8) 3-Phospho-D-glycerate <=> 2-Phospho-D-glycerate. 2-Phospho-D-glycerate <=> 3-Phospho-D-glycerate (R01518, EC 5.4.2.12). Catalysed by 2,3-bisphosphoglycerate-independent phosphoglycerate mutase: GWR55_03345.
9) 2-Phospho-D-glycerate <=> Phosphoenolpyruvate. 2-Phospho-D-glycerate <=> Phosphoenolpyruvate + H2O (R00658, EC 4.2.1.11). Catalysed by enolase 1/2/3: eno (GWR55_03500).
10) Phosphoenolpyruvate <=> Pyruvate. ATP + Pyruvate <=> ADP + Phosphoenolpyruvate (R00200, EC 2.7.1.40). Catalysed by pyruvate kinase: pyk (GWR55_08635).

Reaction sequence 6:
1) Oxaloacetate <=> Phosphoenolpyruvate. GTP + Oxaloacetate <=> GDP + Phosphoenolpyruvate + CO2 (R00431, EC 4.1.1.32). Catalysed by phosphoenolpyruvate carboxykinase (GTP): GWR55_08560. Alternatively: ITP + Oxaloacetate <=> IDP + Phosphoenolpyruvate + CO2 (R00726, EC 4.1.1.32). Catalysed by phosphoenolpyruvate carboxykinase (GTP): GWR55_08560.
2) Phosphoenolpyruvate <=> 2-Phospho-D-glycerate. Reaction R00658 (eno), as in step 9 of reaction sequence 5.
3) 2-Phospho-D-glycerate <=> 3-Phospho-D-glycerate. Reaction R01518 (GWR55_03345), as in step 8 of reaction sequence 5.
4) 3-Phospho-D-glycerate <=> 3-Phospho-D-glyceroyl phosphate. Reaction R01512 (GWR55_01445), as in step 7 of reaction sequence 5.
5) 3-Phospho-D-glyceroyl phosphate <=> D-Glyceraldehyde 3-phosphate. Reaction R01061 (gap), as in step 6 of reaction sequence 5.
6) D-Glyceraldehyde 3-phosphate <=> Glycerone phosphate. Reaction R01015 (GWR55_01440), as in step 5 of reaction sequence 5.
7) Glycerone phosphate + D-Glyceraldehyde 3-phosphate <=> D-Fructose 1,6-bisphosphate. Reaction R01068 (GWR55_07910), as in step 4 of reaction sequence 5.
8) D-Fructose 1,6-bisphosphate <=> D-Fructose 6-phosphate. D-Fructose 1,6-bisphosphate + H2O <=> D-Fructose 6-phosphate + Orthophosphate (R00762, EC 3.1.3.11). Catalysed by fructose-1,6-bisphosphatase I: fbp (GWR55_08475).

Reaction sequence 7:
1) ADP <=> dADP. dADP + Thioredoxin disulfide + H2O <=> Thioredoxin + ADP (R02017, EC 1.17.4.1). Catalysed by ribonucleoside-diphosphate reductase alpha chain: GWR55_01770, GWR55_17795; ribonucleoside-diphosphate reductase beta chain: GWR55_01775.
2) dADP <=> dATP. ATP + dADP <=> ADP + dATP (R01137, EC 2.7.4.6). Catalysed by nucleoside-diphosphate kinase: ndk (GWR55_11055).
3) New starting compound: GDP <=> dGDP. dGDP + Thioredoxin disulfide + H2O <=> GDP + Thioredoxin (R02019, EC 1.17.4.1). Catalysed by ribonucleoside-diphosphate reductase alpha chain: GWR55_01770, GWR55_17795; ribonucleoside-diphosphate reductase beta chain: GWR55_01775.
4) dGDP <=> dGTP. ATP + dGDP <=> ADP + dGTP (R01857, EC 2.7.4.6). Catalysed by nucleoside-diphosphate kinase: ndk.
5) New starting compound: CDP <=> dCDP. dCDP + Thioredoxin disulfide + H2O <=> Thioredoxin + CDP (R02024, EC 1.17.4.1). Catalysed by ribonucleoside-diphosphate reductase alpha chain: GWR55_01770, GWR55_17795; ribonucleoside-diphosphate reductase beta chain: GWR55_01775.
6) dCDP <=> dCTP. ATP + dCDP <=> ADP + dCTP (R02326, EC 2.7.4.6). Catalysed by nucleoside-diphosphate kinase: ndk.
7) New starting compound: UDP <=> dUDP. dUDP + Thioredoxin disulfide + H2O <=> Thioredoxin + UDP (R02018, EC 1.17.4.1). Catalysed by ribonucleoside-diphosphate reductase alpha chain: GWR55_01770, GWR55_17795; ribonucleoside-diphosphate reductase beta chain: GWR55_01775.
8) dUDP <=> dUTP. ATP + dUDP <=> ADP + dUTP (R02331, EC 2.7.4.6). Catalysed by nucleoside-diphosphate kinase: ndk.

Reaction sequence 8:
1) Oxaloacetate + Acetyl-CoA <=> Citrate. Citrate + CoA <=> Acetyl-CoA + H2O + Oxaloacetate (R00351, EC 2.3.3.5). Catalysed by 2-methylcitrate synthase: GWR55_09200.
2) Citrate <=> Isocitrate. Citrate <=> cis-Aconitate + H2O (R01325, EC 4.2.1.3). Catalysed by aconitate hydratase A / 2-methylisocitrate dehydratase: GWR55_13380. Then: Isocitrate <=> cis-Aconitate + H2O (R01900, EC 4.2.1.3). Catalysed by aconitate hydratase A / 2-methylisocitrate dehydratase: GWR55_13380. Alternatively: Citrate <=> Isocitrate (R01324, EC 4.2.1.3). Catalysed by aconitate hydratase A / 2-methylisocitrate dehydratase: GWR55_13380.
3) Isocitrate <=> 2-Oxoglutarate. Isocitrate + NADP+ <=> Oxalosuccinate + NADPH + H+ (R01899, EC 1.1.1.42). Catalysed by isocitrate dehydrogenase: GWR55_06030. Then: Oxalosuccinate <=> 2-Oxoglutarate + CO2 (R00268, EC 1.1.1.42). Catalysed by isocitrate dehydrogenase: GWR55_06030. Alternatively: Isocitrate + NADP+ <=> 2-Oxoglutarate + CO2 + NADPH + H+ (R00267, EC 1.1.1.42). Catalysed by isocitrate dehydrogenase: GWR55_06030. Alternatively: Isocitrate + NAD+ <=> 2-Oxoglutarate + CO2 + NADH + H+ (R00709, EC 1.1.1.41). Catalysed by isocitrate dehydrogenase (NAD+): GWR55_10605.

Reaction sequence 9:
1) GTP <=> Formamidopyrimidine nucleoside triphosphate. GTP + H2O <=> Formamidopyrimidine nucleoside triphosphate (R00428, EC 3.5.4.16). Catalysed by GTP cyclohydrolase IA: folE (GWR55_05640).
2) Formamidopyrimidine nucleoside triphosphate <=> 2,5-Diaminopyrimidine nucleoside triphosphate. Formamidopyrimidine nucleoside triphosphate + H2O <=> 2,5-Diaminopyrimidine nucleoside triphosphate + Formate (R05046, EC 3.5.4.16). Catalysed by GTP cyclohydrolase IA: folE.
3) 2,5-Diaminopyrimidine nucleoside triphosphate <=> 2,5-Diamino-6-(5'-triphosphoryl-3',4'-trihydroxy-2'-oxopentyl)-amino-4-oxopyrimidine (R05048, EC 3.5.4.16). Catalysed by GTP cyclohydrolase IA: folE.
4) 2,5-Diamino-6-(5'-triphosphoryl-3',4'-trihydroxy-2'-oxopentyl)-amino-4-oxopyrimidine <=> 7,8-Dihydroneopterin 3'-triphosphate. 7,8-Dihydroneopterin 3'-triphosphate + H2O <=> 2,5-Diamino-6-(5'-triphosphoryl-3',4'-trihydroxy-2'-oxopentyl)-amino-4-oxopyrimidine (R04639, EC 3.5.4.16). Catalysed by GTP cyclohydrolase IA: folE.
5) 7,8-Dihydroneopterin 3'-triphosphate <=> 6-Carboxy-5,6,7,8-tetrahydropterin. 7,8-Dihydroneopterin 3'-triphosphate + H2O <=> 6-Carboxy-5,6,7,8-tetrahydropterin + Acetaldehyde + Triphosphate (R09959, EC 4.1.2.50). Catalysed by 6-pyruvoyltetrahydropterin/6-carboxytetrahydropterin synthase: GWR55_05645, GWR55_05650, queD (GWR55_18405).
6) 6-Carboxy-5,6,7,8-tetrahydropterin <=> 7-Carboxy-7-carbaguanine. 6-Carboxy-5,6,7,8-tetrahydropterin <=> 7-Carboxy-7-carbaguanine + Ammonia (R10002, EC 4.3.99.3). Catalysed by 7-carboxy-7-deazaguanine synthase: GWR55_18410.
7) 7-Carboxy-7-carbaguanine <=> 7-Cyano-7-carbaguanine. 2 ATP + Ammonia + 7-Carboxy-7-carbaguanine <=> 2 AMP + 2 Diphosphate + 7-Cyano-7-carbaguanine (R09978, EC 6.3.4.20). Catalysed by 7-cyano-7-deazaguanine synthase: queC (GWR55_18335).
8) 7-Cyano-7-carbaguanine <=> 7-Aminomethyl-7-carbaguanine. 7-Aminomethyl-7-carbaguanine + 2 NADP+ <=> 7-Cyano-7-carbaguanine + 2 NADPH + 2 H+ (R07605, EC 1.7.1.13). Catalysed by 7-cyano-7-deazaguanine reductase: queF (GWR55_07130).

Reaction sequence 10:
1) Phosphoenolpyruvate + D-Erythrose 4-phosphate <=> 2-Dehydro-3-deoxy-D-arabino-heptonate 7-phosphate. Phosphoenolpyruvate + D-Erythrose 4-phosphate + H2O <=> 2-Dehydro-3-deoxy-D-arabino-heptonate 7-phosphate + Orthophosphate (R01826, EC 2.5.1.54). Catalysed by 3-deoxy-7-phosphoheptulonate synthase: aroF (GWR55_13345).
2) 2-Dehydro-3-deoxy-D-arabino-heptonate 7-phosphate <=> 3-Dehydroquinate. 2-Dehydro-3-deoxy-D-arabino-heptonate 7-phosphate <=> 3-Dehydroquinate + Orthophosphate (R03083, EC 4.2.3.4). Catalysed by 3-dehydroquinate synthase: aroB (GWR55_00945).
3) 3-Dehydroquinate <=> 3-Dehydroshikimate. 3-Dehydroquinate <=> 3-Dehydroshikimate + H2O (R03084, EC 4.2.1.10). Catalysed by 3-dehydroquinate dehydratase / shikimate dehydrogenase: aroE (GWR55_00495).
4) 3-Dehydroshikimate <=> Shikimate. Shikimate + NADP+ <=> 3-Dehydroshikimate + NADPH + H+ (R02413, EC 1.1.1.25). Catalysed by 3-dehydroquinate dehydratase / shikimate dehydrogenase: aroE.
5) Shikimate <=> Shikimate 3-phosphate. ATP + Shikimate <=> ADP + Shikimate 3-phosphate (R02412, EC 2.7.1.71). Catalysed by shikimate kinase: GWR55_01020.
6) Shikimate 3-phosphate <=> 5-O-(1-Carboxyvinyl)-3-phosphoshikimate. Phosphoenolpyruvate + Shikimate 3-phosphate <=> Orthophosphate + 5-O-(1-Carboxyvinyl)-3-phosphoshikimate (R03460, EC 2.5.1.19). Catalysed by 3-phosphoshikimate 1-carboxyvinyltransferase: aroA (GWR55_07890).
7) 5-O-(1-Carboxyvinyl)-3-phosphoshikimate <=> Chorismate. 5-O-(1-Carboxyvinyl)-3-phosphoshikimate <=> Chorismate + Orthophosphate (R01714, EC 4.2.3.5). Catalysed by chorismate synthase: aroC (GWR55_00900).

Reaction sequence 11:
1) D-Fructose 6-phosphate <=> D-Glucosamine 6-phosphate. L-Glutamine + D-Fructose 6-phosphate <=> L-Glutamate + D-Glucosamine 6-phosphate (R00768, EC 2.6.1.16). Catalysed by glutamine---fructose-6-phosphate transaminase (isomerizing): GWR55_01540, GWR55_17060.
2) D-Glucosamine 6-phosphate <=> alpha-D-Glucosamine 1-phosphate. alpha-D-Glucosamine 1-phosphate <=> D-Glucosamine 6-phosphate (R02060, EC 5.4.2.10). Catalysed by phosphoglucosamine mutase: glmM (GWR55_10865).
3) alpha-D-Glucosamine 1-phosphate <=> N-Acetyl-alpha-D-glucosamine 1-phosphate. Acetyl-CoA + alpha-D-Glucosamine 1-phosphate <=> CoA + N-Acetyl-alpha-D-glucosamine 1-phosphate (R05332, EC 2.3.1.157). Catalysed by bifunctional UDP-N-acetylglucosamine pyrophosphorylase / glucosamine-1-phosphate N-acetyltransferase: glmU (GWR55_05885).
4) N-Acetyl-alpha-D-glucosamine 1-phosphate <=> UDP-N-acetyl-alpha-D-glucosamine. UTP + N-Acetyl-alpha-D-glucosamine 1-phosphate <=> Diphosphate + UDP-N-acetyl-alpha-D-glucosamine (R00416, EC 2.7.7.23). Catalysed by bifunctional UDP-N-acetylglucosamine pyrophosphorylase / glucosamine-1-phosphate N-acetyltransferase: glmU.
5) UDP-N-acetyl-alpha-D-glucosamine <=> UDP-N-acetyl-3-(1-carboxyvinyl)-D-glucosamine. Phosphoenolpyruvate + UDP-N-acetyl-alpha-D-glucosamine <=> UDP-N-acetyl-3-(1-carboxyvinyl)-D-glucosamine + Orthophosphate (R00660, EC 2.5.1.7). Catalysed by UDP-N-acetylglucosamine 1-carboxyvinyltransferase: murA (GWR55_07675).
6) UDP-N-acetyl-3-(1-carboxyvinyl)-D-glucosamine <=> UDP-N-acetylmuramate. UDP-N-acetylmuramate + NAD+ <=> UDP-N-acetyl-3-(1-carboxyvinyl)-D-glucosamine + NADH + H+ (R03191, EC 1.3.1.98). Catalysed by UDP-N-acetylmuramate dehydrogenase: GWR55_05780. Alternatively: UDP-N-acetylmuramate + NADP+ <=> UDP-N-acetyl-3-(1-carboxyvinyl)-D-glucosamine + NADPH + H+ (R03192, EC 1.3.1.98). Catalysed by UDP-N-acetylmuramate dehydrogenase: GWR55_05780.

Reaction sequence 12:
1) L-Glutamate <=> N-Acetyl-L-glutamate. Acetyl-CoA + L-Glutamate <=> CoA + N-Acetyl-L-glutamate (R00259, EC 2.3.1.1). Catalysed by amino-acid N-acetyltransferase: GWR55_04805; glutamate N-acetyltransferase / amino-acid N-acetyltransferase: argJ (GWR55_05240).
2) N-Acetyl-L-glutamate <=> N-Acetyl-L-glutamate 5-phosphate. ATP + N-Acetyl-L-glutamate <=> ADP + N-Acetyl-L-glutamate 5-phosphate (R02649, EC 2.7.2.8). Catalysed by acetylglutamate kinase: argB (GWR55_04785).
3) N-Acetyl-L-glutamate 5-phosphate <=> N-Acetyl-L-glutamate 5-semialdehyde. N-Acetyl-L-glutamate 5-semialdehyde + Orthophosphate + NADP+ <=> N-Acetyl-L-glutamate 5-phosphate + NADPH + H+ (R03443, EC 1.2.1.38). Catalysed by N-acetyl-gamma-glutamyl-phosphate reductase: argC (GWR55_04780).
4) N-Acetyl-L-glutamate 5-semialdehyde <=> N-Acetylornithine. N-Acetylornithine + 2-Oxoglutarate <=> N-Acetyl-L-glutamate 5-semialdehyde + L-Glutamate (R02283, EC 2.6.1.11). Catalysed by acetylornithine/N-succinyldiaminopimelate aminotransferase: GWR55_04790.
5) N-Acetylornithine <=> L-Ornithine. N-Acetylornithine + H2O <=> Acetate + L-Ornithine (R00669, EC 3.5.1.16). Catalysed by acetylornithine deacetylase: GWR55_04300. Alternatively: N-Acetylornithine + L-Glutamate <=> L-Ornithine + N-Acetyl-L-glutamate (R02282, EC 2.3.1.35). Catalysed by glutamate N-acetyltransferase / amino-acid N-acetyltransferase: argJ.

Reaction sequence 13:
1) L-Aspartate <=> 4-Phospho-L-aspartate. ATP + L-Aspartate <=> ADP + 4-Phospho-L-aspartate (R00480, EC 2.7.2.4). Catalysed by aspartate kinase: lysC (GWR55_10625).
2) 4-Phospho-L-aspartate <=> L-Aspartate 4-semialdehyde. L-Aspartate 4-semialdehyde + Orthophosphate + NADP+ <=> 4-Phospho-L-aspartate + NADPH + H+ (R02291, EC 1.2.1.11). Catalysed by aspartate-semialdehyde dehydrogenase: asd (GWR55_10620).
3) L-Aspartate 4-semialdehyde <=> L-Homoserine. L-Homoserine + NAD+ <=> L-Aspartate 4-semialdehyde + NADH + H+ (R01773, EC 1.1.1.3). Catalysed by homoserine dehydrogenase: GWR55_00005. Alternatively: L-Homoserine + NADP+ <=> L-Aspartate 4-semialdehyde + NADPH + H+ (R01775, EC 1.1.1.3). Catalysed by homoserine dehydrogenase: GWR55_00005.
4) L-Homoserine <=> O-Phospho-L-homoserine. ATP + L-Homoserine <=> ADP + O-Phospho-L-homoserine (R01771, EC 2.7.1.39). Catalysed by homoserine kinase: thrB (GWR55_05755).
5) O-Phospho-L-homoserine <=> L-Threonine. O-Phospho-L-homoserine + H2O <=> L-Threonine + Orthophosphate (R01466, EC 4.2.3.1). Catalysed by threonine synthase: GWR55_03720, thrC (GWR55_05760), GWR55_10540.

Reaction sequence 14:
1) Ammonia <=> L-Glutamine. ATP + L-Glutamate + Ammonia <=> ADP + Orthophosphate + L-Glutamine (R00253, EC 6.3.1.2). Catalysed by glutamine synthetase: GWR55_06050.
2) L-Glutamine <=> Carbamoyl phosphate. 2 ATP + L-Glutamine + HCO3- + H2O <=> 2 ADP + Orthophosphate + L-Glutamate + Carbamoyl phosphate (R00575, EC 6.3.5.5). Catalysed by carbamoyl-phosphate synthase large subunit: carB (GWR55_03520); carbamoyl-phosphate synthase small subunit: carA (GWR55_03515).
3) Carbamoyl phosphate <=> L-Citrulline. Carbamoyl phosphate + L-Ornithine <=> Orthophosphate + L-Citrulline (R01398, EC 2.1.3.3). Catalysed by ornithine carbamoyltransferase: argF (GWR55_04795).
4) L-Citrulline <=> N-(L-Arginino)succinate. ATP + L-Citrulline + L-Aspartate <=> AMP + Diphosphate + N-(L-Arginino)succinate (R01954, EC 6.3.4.5). Catalysed by argininosuccinate synthase: argG (GWR55_17845).
5) N-(L-Arginino)succinate <=> L-Arginine. N-(L-Arginino)succinate <=> Fumarate + L-Arginine (R01086, EC 4.3.2.1). Catalysed by argininosuccinate lyase: argH (GWR55_04800), argH (GWR55_17035).
6) L-Arginine <=> CO2 + Ammonia. L-Arginine + 2 H2O <=> L-Ornithine + CO2 + 2 Ammonia (R13308, EC 3.5.3.27). Catalysed by arginine dihydrolase: GWR55_04335, GWR55_08140.

Name of this pathway: Metabolic pathways - Edaphobacter sp. 12200R-103
KEGG pathway eda01100
Class: Pathway map
